Chlorocyclohexane and chlorobenzene degradation in Streptococcus suis (strain BM407)
Subsystem of Path2Models BMID000000141433, a genome-scale metabolic model of Streptococcus suis (strain BM407). It holds 1 reaction and 15 genes.
The model assigns no subsystems; reactions are grouped by the KEGG pathway of their KEGG reaction, so a group may be only a fragment of its pathway. Arrows are two-way because the pipeline did not curate directions.

reaction | equation | compartment | EC | gene rule | PMID
Chloroacetic acid halidohydrolase | H(+) + glycolate + Cl(-) <=> chloroacetate + H2O | intracellular | 3.8.1.10, 3.8.1.2, 3.8.1.3, 3.8.1.9 | MetaCyc_GJD0_65_MONOMER or MetaCyc_GJD0_265_MONOMER or MetaCyc_GJD0_368_MONOMER or MetaCyc_GJD0_569_MONOMER or MetaCyc_GJD0_621_MONOMER or MetaCyc_GJD0_820_MONOMER or MetaCyc_GJD0_849_MONOMER or MetaCyc_GJD0_877_MONOMER or MetaCyc_GJD0_1072_MONOMER or MetaCyc_GJD0_1210_MONOMER or MetaCyc_GJD0_1414_MONOMER or MetaCyc_GJD0_1471_MONOMER or MetaCyc_GJD0_1479_MONOMER or MetaCyc_GJD0_1735_MONOMER or MetaCyc_GJD0_1763_MONOMER | -

Genes: MetaCyc_GJD0_65_MONOMER, MetaCyc_GJD0_265_MONOMER, MetaCyc_GJD0_368_MONOMER, MetaCyc_GJD0_569_MONOMER, MetaCyc_GJD0_621_MONOMER, MetaCyc_GJD0_820_MONOMER, MetaCyc_GJD0_849_MONOMER, MetaCyc_GJD0_877_MONOMER, MetaCyc_GJD0_1072_MONOMER, MetaCyc_GJD0_1210_MONOMER, MetaCyc_GJD0_1414_MONOMER, MetaCyc_GJD0_1471_MONOMER, MetaCyc_GJD0_1479_MONOMER, MetaCyc_GJD0_1735_MONOMER, MetaCyc_GJD0_1763_MONOMER